One subsystem of DL (cumbof/muODE), a genome-scale metabolic model of an organism or community that the file does not name: 6 reactions and 7 genes.

1. D-erythrose 4-phosphate:NAD+ oxidoreductase, EC 1.2.1.72
   H2O + NAD + D-Erythrose4-phosphate <-> 2 H+ + NADH + 4-Phosphoerythronate  (cytosol)
   Genes: CP102280_1_118 or CP102280_1_1509
   KEGG R01825; MetaNetX MNXR97842

2. 3-Phosphoserine:2-oxoglutarate aminotransferase, EC 2.6.1.52
   2-Oxoglutarate + phosphoserine <-> L-Glutamate + 3-Phosphonooxypyruvate  (cytosol)
   Genes: CP102280_1_1211
   KEGG R04173; MetaNetX MNXR103225

3. O-Phospho-4-hydroxy-L-threonine:2-oxoglutarate aminotransferase, EC 2.6.1.52
   2-Oxoglutarate + 4-(Phosphonooxy)-threonine <-> L-Glutamate + 2-Oxo-3-hydroxy-4-phosphobutanoate  (cytosol)
   Genes: CP102280_1_1211
   KEGG R05085; MetaNetX MNXR102169

4. 1-Deoxy-D-xylulose-5-phosphate pyruvate-lyase (carboxylating), EC 2.2.1.7
   H+ + Pyruvate + Glyceraldehyde3-phosphate -> CO2 + 1-deoxy-D-xylulose5-phosphate  (cytosol)
   Genes: CP102280_1_1466 or CP102280_1_2505
   KEGG R05636; MetaNetX MNXR97831

5. NAD-dependent threonine 4-phosphate dehydrogenase, EC 1.1.1.262
   NAD + 4-(Phosphonooxy)-threonine <-> H+ + NADH + 2-Amino-3-oxo-4-phosphonooxybutyrate  (cytosol)
   Genes: CP102280_1_1644 or CP102280_1_2359
   KEGG R05681; MetaNetX MNXR109761

6. 4-(phosphonooxy)threonine:NAD oxidoreductase, EC 1.1.1.262
   NAD + 4-(Phosphonooxy)-threonine -> CO2 + NADH + 3-Amino-2-oxopropyl phosphate  (cytosol)
   Genes: CP102280_1_1644 or CP102280_1_2359
   KEGG R05837; MetaNetX MNXR109874

Genes: CP102280_1_118, CP102280_1_1509, CP102280_1_1211, CP102280_1_1466, CP102280_1_2505, CP102280_1_1644, CP102280_1_2359

Subsystem: pyridoxal 5'-phosphate biosynthesis I